One subsystem of EMBL GEMs Mucispirillum schaedleri ASF457, a genome-scale metabolic model of Mucispirillum schaedleri ASF457: 72 reactions and 28 genes.
The model file names no subsystems; reactions are grouped by the subsystem or pathway that their identifiers have in BiGG, VMH, KEGG or MetaCyc, so a group may be only a fragment of its pathway.

reaction | equation | compartment | EC | gene rule | PMID
Adenylate kinase | AMP + ATP <=> 2 ADP | cytosol | 2.7.4.3 | WP_023276839.1 | -
Adentylate kinase (GTP) | AMP + GTP <=> ADP + GDP | cytosol | 2.7.4.4 | WP_023276839.1 | -
ADPribose diphosphatase | ADPribose + H2O => AMP + 2 H+ + Alpha-D-Ribose 5-phosphate | cytosol | 3.6.1.13 | WP_023275118.1 or WP_040636585.1 | -
Ap4A synthetase | 2 ATP + H+ => P1,P4-Bis(5'-adenosyl) tetraphosphate + Diphosphate | cytosol | 2.7.7 | WP_023276228.1 | -
Ap4A hydrolase | P1,P4-Bis(5'-adenosyl) tetraphosphate + H2O => 2 ADP + 2 H+ | cytosol | 3.6.1.41 | WP_023275314.1 | -
ATP amine hydrolysis (spontaneous) | ATP + H+ + H2O => ITP + Ammonium | cytosol | 3.5.4.18 | none (spontaneous) | -
Adentylate kinase (ITP) | AMP + ITP <=> ADP + IDP | cytosol | - | WP_023276839.1 | -
Nucleoside triphosphate pyrophosphorylase (itp) | H2O + ITP => H+ + IMP + Diphosphate | cytosol | 3.6.1.8 | WP_023275464.1 or WP_023276638.1 | -
5'-nucleotidase (IMP) | H2O + IMP => Inosine + Phosphate | cytosol | 3.1.3.5 | WP_040637271.1 | -
Insosine kinase | ATP + Inosine => ADP + H+ + IMP | cytosol | 2.7.1.73 | - | -
Cytosine deaminase | Cytosine + H+ + H2O => Ammonium + Uracil | cytosol | 3.5.4.1 | WP_023276404.1 | -
Uracil phosphoribosyltransferase | 5-Phospho-alpha-D-ribose 1-diphosphate + Uracil => Diphosphate + UMP | cytosol | 2.4.2.9 | WP_023276267.1 | -
5'-nucleotidase (UMP) | H2O + UMP => Phosphate + Uridine | cytosol | 3.1.3.5 | WP_040637271.1 | -
UMP kinase | ATP + UMP <=> ADP + UDP | cytosol | 2.7.4.4 | WP_023275443.1 or WP_023275499.1 | -
Cytidylate kinase (CMP) | ATP + CMP <=> ADP + CDP | cytosol | 2.7.4.25 | WP_023275443.1 | -
Nucleoside-diphosphate kinase (ATP:CDP) | ATP + CDP <=> ADP + CTP | cytosol | 2.7.4.6 | WP_023275596.1 or WP_023276839.1 | -
Nucleoside triphosphate pyrophosphorylase (ctp) | CTP + H2O => CMP + H+ + Diphosphate | cytosol | 3.6.1.8 | WP_023276638.1 | -
Pyruvate kinase(4) | CDP + H+ + Phosphoenolpyruvate => CTP + Pyruvate | cytosol | 2.7.1.40 | WP_040636928.1 | -
Ribonucleoside-diphosphate reductase (CDP) | CDP + Reduced thioredoxin => DCDP + H2O + Oxidized thioredoxin | cytosol | 1.17.4.1 | WP_023276234.1 or WP_081700873.1 | -
Cytidylate kinase (dCMP) | ATP + DCMP <=> ADP + DCDP | cytosol | 2.7.4.25 | WP_023275443.1 | -
Nucleoside-diphosphate kinase (ATP:dCDP) | ATP + DCDP <=> ADP + DCTP | cytosol | 2.7.4.6 | WP_023275596.1 or WP_023276839.1 | -
Nucleoside triphosphate pyrophosphorylase (dctp) | DCTP + H2O => DCMP + H+ + Diphosphate | cytosol | 3.6.1.65 | WP_023276638.1 | -
5'-nucleotidase (dCMP) | DCMP + H2O => Deoxycytidine + Phosphate | cytosol | 3.1.3.89 | WP_023276937.1 or WP_040637271.1 | -
Diguanylate cyclase | 2 GTP => 2 Diphosphate + Cyclic diguanosine monophosphate | cytosol | - | WP_023275199.1 or WP_023275435.1 or WP_023275832.1 or WP_023275881.1 | -
GTP amine hydrolysis (spontaneous) | GTP + H+ + H2O => Ammonium + XTP | cytosol | - | none (spontaneous) | -
Nucleoside triphosphate pyrophosphorylase (xtp) | H2O + XTP => H+ + Diphosphate + Xanthosine 5'-phosphate | cytosol | 3.6.1.66 | WP_023275464.1 | -
5'-nucleotidase (XMP) | H2O + Xanthosine 5'-phosphate => Phosphate + Xanthosine | cytosol | 3.1.3.5 | WP_040637271.1 | -
Guanine phosphoribosyltransferase | Guanine + 5-Phospho-alpha-D-ribose 1-diphosphate => GMP + Diphosphate | cytosol | 2.4.2.8 | WP_023276185.1 | -
Guanylate kinase (GMP:ATP) | ATP + GMP <=> ADP + GDP | cytosol | 2.7.4.8 | WP_023276729.1 | -
5'-nucleotidase (GMP) | GMP + H2O => Guanosine + Phosphate | cytosol | 3.1.3.5 | WP_040637271.1 | -
Guanosine kinase | ATP + Guanosine => ADP + GMP + H+ | cytosol | 2.7.1.73 | - | -
Linear diguanylate phosphodiesterase | H2O + 5-Phosphoguanylyl(3->5)guanosine => 2 GMP + H+ | cytosol | - | - | -
Nucleoside-diphosphate kinase (ATP:GDP) | ATP + GDP <=> ADP + GTP | cytosol | 2.7.4.6 | WP_023275596.1 or WP_023276839.1 | -
Nucleoside-diphosphate kinase (ATP:UDP) | ATP + UDP <=> ADP + UTP | cytosol | 2.7.4.6 | WP_023275596.1 or WP_023276839.1 | -
Nucleoside triphosphate pyrophosphorylase (utp) | H2O + UTP => H+ + Diphosphate + UMP | cytosol | 3.6.1.8 | WP_023276638.1 | -
Nicotinate-nucleotide adenylyltransferase | ATP + H+ + Nicotinate D-ribonucleotide <=> Deamino-NAD+ + Diphosphate | cytosol | 2.7.7.18 | WP_023276239.1 | -
5'-nucleotidase (CMP) | CMP + H2O => Cytidine + Phosphate | cytosol | 3.1.3.91 | WP_040637271.1 | -
5'-nucleotidase (AMP) | AMP + H2O => Adenosine + Phosphate | cytosol | 3.1.3.5 | WP_040637271.1 | -
Adenosine kinase | Adenosine + ATP => ADP + AMP + H+ | cytosol | 2.7.1.74 | WP_023276839.1 | -
Purine-nucleoside phosphorylase (Adenosine) | Adenosine + Phosphate <=> Adenine + Alpha-D-Ribose 1-phosphate | cytosol | 2.4.2.1 | - | -
Purine-nucleoside phosphorylase (Deoxyadenosine) | Deoxyadenosine + Phosphate <=> 2-Deoxy-D-ribose 1-phosphate + Adenine | cytosol | 2.4.2.1 | - | -
Purine-nucleoside phosphorylase (Deoxyinosine) | Deoxyinosine + Phosphate <=> 2-Deoxy-D-ribose 1-phosphate + Hypoxanthine | cytosol | 2.4.2.4 | - | -
Hypoxanthine phosphoribosyltransferase (Hypoxanthine) | Hypoxanthine + 5-Phospho-alpha-D-ribose 1-diphosphate => IMP + Diphosphate | cytosol | 2.4.2.8 | WP_023276185.1 | -
Nucleoside triphosphate pyrophosphorylase (gtp) | GTP + H2O => GMP + H+ + Diphosphate | cytosol | 3.6.1.8 | WP_023276638.1 | -
Nucleoside triphosphate pyrophosphorylase (atp) | ATP + H2O => AMP + H+ + Diphosphate | cytosol | 3.6.1.8 | WP_023276638.1 | -
Pyruvate kinase(2) | H+ + Phosphoenolpyruvate + UDP => Pyruvate + UTP | cytosol | 2.7.1.40 | WP_040636928.1 | -
Pyruvate kinase(3) | GDP + H+ + Phosphoenolpyruvate => GTP + Pyruvate | cytosol | 2.7.1.40 | WP_040636928.1 | -
Ribonucleoside-diphosphate reductase (ADP) | ADP + Reduced thioredoxin => DADP + H2O + Oxidized thioredoxin | cytosol | 1.17.4.1 | WP_023276234.1 or WP_081700873.1 | -
Deoxyadenylate kinase | ATP + DAMP <=> ADP + DADP | cytosol | 2.7.4.3 | WP_023275514.1 or WP_023276839.1 | -
Nucleoside-diphosphate kinase (ATP:dADP) | ATP + DADP <=> ADP + DATP | cytosol | 2.7.4.6 | WP_023275596.1 or WP_023276839.1 | -
DATP amine hydrolysis (spontaneous) | DATP + H+ + H2O => DITP + Ammonium | cytosol | - | none (spontaneous) | -
Nucleoside triphosphate pyrophosphorylase (ditp) | DITP + H2O => DIMP + H+ + Diphosphate | cytosol | 3.6.1.66 | WP_023275464.1 or WP_023276638.1 | -
5'-nucleotidase (dIMP) | DIMP + H2O => Deoxyinosine + Phosphate | cytosol | - | WP_023276937.1 or WP_040637271.1 | -
Nucleoside triphosphate pyrophosphorylase (datp) | DATP + H2O => DAMP + H+ + Diphosphate | cytosol | 3.6.1.19 | WP_023276638.1 | -
5'-nucleotidase (dAMP) | DAMP + H2O => Deoxyadenosine + Phosphate | cytosol | 3.1.3.89 | WP_023276937.1 or WP_040637271.1 | -
Ribonucleoside-diphosphate reductase (GDP) | GDP + Reduced thioredoxin => DGDP + H2O + Oxidized thioredoxin | cytosol | 1.17.4.1 | WP_023276234.1 or WP_081700873.1 | -
Deoxyguanylate kinase (dGMP:ATP) | ATP + DGMP <=> ADP + DGDP | cytosol | 2.7.4.8 | WP_023276729.1 | -
Nucleoside-diphosphate kinase (ATP:dGDP) | ATP + DGDP <=> ADP + DGTP | cytosol | 2.7.4.6 | WP_023275596.1 or WP_023276839.1 | -
Nucleoside triphosphate pyrophosphorylase (dgtp) | DGTP + H2O => DGMP + H+ + Diphosphate | cytosol | 3.6.1.19 | WP_023276638.1 | -
5'-nucleotidase (dGMP) | DGMP + H2O => Deoxyguanosine + Phosphate | cytosol | 3.1.3.89 | WP_023276937.1 or WP_040637271.1 | -
Ribonucleoside-diphosphate reductase (UDP) | Reduced thioredoxin + UDP => DUDP + H2O + Oxidized thioredoxin | cytosol | 1.17.4.1 | WP_023276234.1 or WP_081700873.1 | -
Nucleoside-diphosphate kinase (ATP:dUDP) | ATP + DUDP <=> ADP + DUTP | cytosol | 2.7.4.6 | WP_023275596.1 or WP_023276839.1 | -
DUTP diphosphatase | DUTP + H2O => DUMP + H+ + Diphosphate | cytosol | 3.6.1.23 | WP_023276638.1 or WP_023276735.1 | -
5'-nucleotidase (dUMP) | DUMP + H2O => Deoxyuridine + Phosphate | cytosol | 3.1.3.89 | WP_023276937.1 or WP_040637271.1 | -
Deoxyuridine kinase (ATP:Deoxyuridine) | ATP + Deoxyuridine => ADP + DUMP + H+ | cytosol | 2.7.1.21 | - | -
Thymidylate synthase | DUMP + 5,10-Methylenetetrahydrofolate => 7,8-Dihydrofolate + DTMP | cytosol | 2.1.1.45 | WP_023276892.1 | -
DTMP kinase | ATP + DTMP <=> ADP + DTDP | cytosol | 2.7.4.9 | WP_023275885.1 | -
Nucleoside-diphosphate kinase (ATP:dTDP) | ATP + DTDP <=> ADP + DTTP | cytosol | 2.7.4.6 | WP_023275596.1 or WP_023276839.1 | -
Nucleoside triphosphate pyrophosphorylase (dttp) | DTTP + H2O => DTMP + H+ + Diphosphate | cytosol | 3.6.1.19 | WP_023276638.1 | -
5'-nucleotidase (dTMP) | DTMP + H2O => Phosphate + Thymidine | cytosol | 3.1.3.89 | WP_023276937.1 or WP_040637271.1 | -
Thymidine kinase (ATP:thymidine) | ATP + Thymidine => ADP + DTMP + H+ | cytosol | 2.7.1.21 | - | -
Uridylate kinase (dUMP) | ATP + DUMP <=> ADP + DUDP | cytosol | 2.7.4.9 | WP_023275443.1 or WP_023275499.1 | -

Genes: WP_023276839.1, WP_023275118.1, WP_040636585.1, WP_023275314.1, WP_023276228.1, WP_023276404.1, WP_023275443.1, WP_023275514.1, WP_023276729.1, WP_023275199.1, WP_023275435.1, WP_023275832.1, WP_023275881.1, WP_023275885.1, WP_023276638.1, WP_023276735.1, WP_023276185.1, WP_023275596.1, WP_023276239.1, WP_023276937.1, WP_040637271.1, WP_023275464.1, WP_040636928.1, WP_023276234.1, WP_081700873.1, WP_023276892.1, WP_023275499.1, WP_023276267.1

Subsystem: Nucleotide Salvage Pathway